Cardiolipin Biosynthesis CL(18:4(6Z,9Z,12Z,15Z)/20:5(5Z,8Z,11Z,14Z,17Z)/14:0/20:4(5Z,8Z,11Z,14Z)) (SMP0660826)

Organism: Rattus norvegicus
Category: Metabolite Pathway / Metabolic

Description:
Cardiolipin (CL) is an important component of the inner mitochondrial membrane where it constitutes about 20% of the total lipid composition. It is essential for the optimal function of numerous enzymes that are involved in mitochondrial energy metabolism (Wikipedia). Cardiolipin biosynthesis occurs mainly in the mitochondria, but there also exists an alternative synthesis route for CDP-diacylglycerol that takes place in the endoplasmic reticulum. This second route may supplement this pathway. All membrane-localized enzymes are coloured dark green in the image. First, dihydroxyacetone phosphate (or glycerone phosphate) from glycolysis is used by the cytosolic enzyme glycerol-3-phosphate dehydrogenase [NAD(+)] to synthesize sn-glycerol 3-phosphate. Second, the mitochondrial outer membrane enzyme glycerol-3-phosphate acyltransferase esterifies an acyl-group to the sn-1 position of sn-glycerol 3-phosphate to form 1-acyl-sn-glycerol 3-phosphate (lysophosphatidic acid or LPA). Third, the enzyme 1-acyl-sn-glycerol-3-phosphate acyltransferase converts LPA into phosphatidic acid (PA or 1,2-diacyl-sn-glycerol 3-phosphate) by esterifying an acyl-group to the sn-2 position of the glycerol backbone. PA is then transferred to the inner mitochondrial membrane to continue cardiolipin synthesis. Fourth, magnesium-dependent phosphatidate cytidylyltransferase catalyzes the conversion of PA into CDP-diacylglycerol. Fifth, CDP-diacylglycerol--glycerol-3-phosphate 3-phosphatidyltransferase synthesizes phosphatidylglycerophosphate (PGP). Sixth, phosphatidylglycerophosphatase and protein-tyrosine phosphatase dephosphorylates PGP to form phosphatidylglycerol (PG). Last, cardiolipin synthase catalyzes the synthesis of cardiolipin by transferring a phosphatidyl group from a second CDP-diacylglycerol to PG. It requires a divalent metal cation cofactor.

References:
PMID 15057822, PMID 22673903, PMID 15489334, PMID 15632090